Pathway: Metabolic pathways - Pseudomonas aeruginosa PAO1-VE2 (part 1 of 10)
KEGG pathway paei01100
Organism: Pseudomonas aeruginosa PAO1-VE2 (Prokaryotes > Bacteria > other Gammaproteobacteria > Pseudomonas)
Genes are placed on KEGG's reference pathway by orthology. The organism may not use every step.
Class: Pathway map

Fatty acid biosynthesis, elongation (module M00083, complete in this genome):
1. Acetyl-[acyl-carrier protein] + Malonyl-[acyl-carrier protein] <=> Acetoacetyl-[acp]. Acetyl-[acyl-carrier protein] + Malonyl-[acyl-carrier protein] <=> Acetoacetyl-[acp] + CO2 + Acyl-carrier protein (R04355, EC 2.3.1.179, 2.3.1.41). Catalysed by 3-oxoacyl-[acyl-carrier-protein] synthase I: N296_104, N296_1654; 3-oxoacyl-[acyl-carrier-protein] synthase II: fabF (N296_1414), fabF (N296_3070).
2. Acetoacetyl-[acp] <=> (3R)-3-Hydroxybutanoyl-[acyl-carrier protein]. (3R)-3-Hydroxybutanoyl-[acyl-carrier protein] + NADP+ <=> Acetoacetyl-[acp] + NADPH + H+ (R04533, EC 1.1.1.100). Catalysed by 3-oxoacyl-[acyl-carrier protein] reductase: N296_1511, N296_187, fabG (N296_3072), N296_4219, N296_4534, N296_4952, N296_5711.
3. (3R)-3-Hydroxybutanoyl-[acyl-carrier protein] <=> But-2-enoyl-[acyl-carrier protein]. (3R)-3-Hydroxybutanoyl-[acyl-carrier protein] <=> But-2-enoyl-[acyl-carrier protein] + H2O (R04428, EC 4.2.1.59). Catalysed by 3-hydroxyacyl-[acyl-carrier protein] dehydratase / trans-2-decenoyl-[acyl-carrier protein] isomerase: fabA (N296_1655); 3-hydroxyacyl-[acyl-carrier-protein] dehydratase: fabZ (N296_3769).
4. But-2-enoyl-[acyl-carrier protein] <=> Butyryl-[acp]. Butyryl-[acp] + NAD+ <=> But-2-enoyl-[acyl-carrier protein] + NADH + H+ (R04429, EC 1.3.1.9). Catalysed by enoyl-[acyl-carrier protein] reductase I: fabI (N296_1861); enoyl-[acyl-carrier protein] reductase / trans-2-enoyl-CoA reductase (NAD+): N296_3055. Alternatively: Butyryl-[acp] + NADP+ <=> But-2-enoyl-[acyl-carrier protein] + NADPH + H+ (R04430, EC 1.3.1.10). Catalysed by enoyl-[acyl-carrier protein] reductase I: fabI.
5. Butyryl-[acp] + Malonyl-[acyl-carrier protein] <=> 3-Oxohexanoyl-[acp]. Butyryl-[acp] + Malonyl-[acyl-carrier protein] <=> 3-Oxohexanoyl-[acp] + CO2 + Acyl-carrier protein (R04952, EC 2.3.1.179, 2.3.1.41). Catalysed by 3-oxoacyl-[acyl-carrier-protein] synthase I: N296_104, N296_1654; 3-oxoacyl-[acyl-carrier-protein] synthase II: fabF.
6. 3-Oxohexanoyl-[acp] <=> (3R)-3-Hydroxyhexanoyl-[acyl-carrier protein]. (3R)-3-Hydroxyhexanoyl-[acyl-carrier protein] + NADP+ <=> 3-Oxohexanoyl-[acp] + NADPH + H+ (R04953, EC 1.1.1.100). Catalysed by 3-oxoacyl-[acyl-carrier protein] reductase: N296_1511, N296_187, fabG, N296_4219, N296_4534, N296_4952, N296_5711.
7. (3R)-3-Hydroxyhexanoyl-[acyl-carrier protein] <=> trans-Hex-2-enoyl-[acp]. (3R)-3-Hydroxyhexanoyl-[acyl-carrier protein] <=> trans-Hex-2-enoyl-[acp] + H2O (R04954, EC 4.2.1.59). Catalysed by 3-hydroxyacyl-[acyl-carrier protein] dehydratase / trans-2-decenoyl-[acyl-carrier protein] isomerase: fabA; 3-hydroxyacyl-[acyl-carrier-protein] dehydratase: fabZ.
8. trans-Hex-2-enoyl-[acp] <=> Hexanoyl-[acp]. Hexanoyl-[acp] + NAD+ <=> trans-Hex-2-enoyl-[acp] + NADH + H+ (R04955, EC 1.3.1.9). Catalysed by enoyl-[acyl-carrier protein] reductase I: fabI; enoyl-[acyl-carrier protein] reductase / trans-2-enoyl-CoA reductase (NAD+): N296_3055. Alternatively: Hexanoyl-[acp] + NADP+ <=> trans-Hex-2-enoyl-[acp] + NADPH + H+ (R04956, EC 1.3.1.10). Catalysed by enoyl-[acyl-carrier protein] reductase I: fabI.
9. Hexanoyl-[acp] + Malonyl-[acyl-carrier protein] <=> 3-Oxooctanoyl-[acp]. Hexanoyl-[acp] + Malonyl-[acyl-carrier protein] <=> 3-Oxooctanoyl-[acp] + CO2 + Acyl-carrier protein (R04957, EC 2.3.1.179, 2.3.1.41). Catalysed by 3-oxoacyl-[acyl-carrier-protein] synthase I: N296_104, N296_1654; 3-oxoacyl-[acyl-carrier-protein] synthase II: fabF.
10. 3-Oxooctanoyl-[acp] <=> (3R)-3-Hydroxyoctanoyl-[acyl-carrier protein]. (3R)-3-Hydroxyoctanoyl-[acyl-carrier protein] + NADP+ <=> 3-Oxooctanoyl-[acp] + NADPH + H+ (R04536, EC 1.1.1.100). Catalysed by 3-oxoacyl-[acyl-carrier protein] reductase: N296_1511, N296_187, fabG, N296_4219, N296_4534, N296_4952, N296_5711.
11. (3R)-3-Hydroxyoctanoyl-[acyl-carrier protein] <=> trans-Oct-2-enoyl-[acp]. (3R)-3-Hydroxyoctanoyl-[acyl-carrier protein] <=> trans-Oct-2-enoyl-[acp] + H2O (R04537, EC 4.2.1.59). Catalysed by 3-hydroxyacyl-[acyl-carrier protein] dehydratase / trans-2-decenoyl-[acyl-carrier protein] isomerase: fabA; 3-hydroxyacyl-[acyl-carrier-protein] dehydratase: fabZ.
12. trans-Oct-2-enoyl-[acp] <=> Octanoyl-[acp]. Octanoyl-[acp] + NAD+ <=> trans-Oct-2-enoyl-[acp] + NADH + H+ (R04958, EC 1.3.1.9). Catalysed by enoyl-[acyl-carrier protein] reductase I: fabI; enoyl-[acyl-carrier protein] reductase / trans-2-enoyl-CoA reductase (NAD+): N296_3055. Alternatively: Octanoyl-[acp] + NADP+ <=> trans-Oct-2-enoyl-[acp] + NADPH + H+ (R04959, EC 1.3.1.10). Catalysed by enoyl-[acyl-carrier protein] reductase I: fabI.
13. Octanoyl-[acp] + Malonyl-[acyl-carrier protein] <=> 3-Oxodecanoyl-[acp]. Octanoyl-[acp] + Malonyl-[acyl-carrier protein] <=> 3-Oxodecanoyl-[acp] + CO2 + Acyl-carrier protein (R04960, EC 2.3.1.179, 2.3.1.41). Catalysed by 3-oxoacyl-[acyl-carrier-protein] synthase I: N296_104, N296_1654; 3-oxoacyl-[acyl-carrier-protein] synthase II: fabF.
14. 3-Oxodecanoyl-[acp] <=> (3R)-3-Hydroxydecanoyl-[acyl-carrier protein]. (3R)-3-Hydroxydecanoyl-[acyl-carrier protein] + NADP+ <=> 3-Oxodecanoyl-[acp] + NADPH (R04534, EC 1.1.1.100). Catalysed by 3-oxoacyl-[acyl-carrier protein] reductase: N296_1511, N296_187, fabG, N296_4219, N296_4534, N296_4952, N296_5711.
15. (3R)-3-Hydroxydecanoyl-[acyl-carrier protein] <=> trans-Dec-2-enoyl-[acp]. (3R)-3-Hydroxydecanoyl-[acyl-carrier protein] <=> trans-Dec-2-enoyl-[acp] + H2O (R04535, EC 4.2.1.59). Catalysed by 3-hydroxyacyl-[acyl-carrier protein] dehydratase / trans-2-decenoyl-[acyl-carrier protein] isomerase: fabA; 3-hydroxyacyl-[acyl-carrier-protein] dehydratase: fabZ.
16. trans-Dec-2-enoyl-[acp] <=> Decanoyl-[acp]. Decanoyl-[acp] + NAD+ <=> trans-Dec-2-enoyl-[acp] + NADH + H+ (R04961, EC 1.3.1.9). Catalysed by enoyl-[acyl-carrier protein] reductase I: fabI; enoyl-[acyl-carrier protein] reductase / trans-2-enoyl-CoA reductase (NAD+): N296_3055. Alternatively: Decanoyl-[acp] + NADP+ <=> trans-Dec-2-enoyl-[acp] + NADPH + H+ (R04962, EC 1.3.1.10). Catalysed by enoyl-[acyl-carrier protein] reductase I: fabI.
17. Decanoyl-[acp] + Malonyl-[acyl-carrier protein] <=> 3-Oxododecanoyl-[acp]. Decanoyl-[acp] + Malonyl-[acyl-carrier protein] <=> 3-Oxododecanoyl-[acp] + CO2 + Acyl-carrier protein (R04963, EC 2.3.1.179, 2.3.1.41). Catalysed by 3-oxoacyl-[acyl-carrier-protein] synthase I: N296_104, N296_1654; 3-oxoacyl-[acyl-carrier-protein] synthase II: fabF.
18. 3-Oxododecanoyl-[acp] <=> (3R)-3-Hydroxydodecanoyl-[acyl-carrier protein]. (3R)-3-Hydroxydodecanoyl-[acyl-carrier protein] + NADP+ <=> 3-Oxododecanoyl-[acp] + NADPH + H+ (R04964, EC 1.1.1.100). Catalysed by 3-oxoacyl-[acyl-carrier protein] reductase: N296_1511, N296_187, fabG, N296_4219, N296_4534, N296_4952, N296_5711.
19. (3R)-3-Hydroxydodecanoyl-[acyl-carrier protein] <=> trans-Dodec-2-enoyl-[acp]. (3R)-3-Hydroxydodecanoyl-[acyl-carrier protein] <=> trans-Dodec-2-enoyl-[acp] + H2O (R04965, EC 4.2.1.59). Catalysed by 3-hydroxyacyl-[acyl-carrier protein] dehydratase / trans-2-decenoyl-[acyl-carrier protein] isomerase: fabA; 3-hydroxyacyl-[acyl-carrier-protein] dehydratase: fabZ.
20. trans-Dodec-2-enoyl-[acp] <=> Dodecanoyl-[acyl-carrier protein]. Dodecanoyl-[acyl-carrier protein] + NAD+ <=> trans-Dodec-2-enoyl-[acp] + NADH + H+ (R04724, EC 1.3.1.9). Catalysed by enoyl-[acyl-carrier protein] reductase I: fabI; enoyl-[acyl-carrier protein] reductase / trans-2-enoyl-CoA reductase (NAD+): N296_3055. Alternatively: Dodecanoyl-[acyl-carrier protein] + NADP+ <=> trans-Dodec-2-enoyl-[acp] + NADPH + H+ (R04725, EC 1.3.1.10). Catalysed by enoyl-[acyl-carrier protein] reductase I: fabI.
21. Dodecanoyl-[acyl-carrier protein] + Malonyl-[acyl-carrier protein] <=> 3-Oxotetradecanoyl-[acp]. Dodecanoyl-[acyl-carrier protein] + Malonyl-[acyl-carrier protein] <=> 3-Oxotetradecanoyl-[acp] + CO2 + Acyl-carrier protein (R04726, EC 2.3.1.179, 2.3.1.41). Catalysed by 3-oxoacyl-[acyl-carrier-protein] synthase I: N296_104, N296_1654; 3-oxoacyl-[acyl-carrier-protein] synthase II: fabF.
22. 3-Oxotetradecanoyl-[acp] <=> (3R)-3-Hydroxytetradecanoyl-[acyl-carrier protein]. (3R)-3-Hydroxytetradecanoyl-[acyl-carrier protein] + NADP+ <=> 3-Oxotetradecanoyl-[acp] + NADPH + H+ (R04566, EC 1.1.1.100). Catalysed by 3-oxoacyl-[acyl-carrier protein] reductase: N296_1511, N296_187, fabG, N296_4219, N296_4534, N296_4952, N296_5711.
23. (3R)-3-Hydroxytetradecanoyl-[acyl-carrier protein] <=> trans-Tetradec-2-enoyl-[acp]. (3R)-3-Hydroxytetradecanoyl-[acyl-carrier protein] <=> trans-Tetradec-2-enoyl-[acp] + H2O (R04568, EC 4.2.1.59). Catalysed by 3-hydroxyacyl-[acyl-carrier protein] dehydratase / trans-2-decenoyl-[acyl-carrier protein] isomerase: fabA; 3-hydroxyacyl-[acyl-carrier-protein] dehydratase: fabZ.
24. trans-Tetradec-2-enoyl-[acp] <=> Tetradecanoyl-[acp]. Tetradecanoyl-[acp] + NAD+ <=> trans-Tetradec-2-enoyl-[acp] + NADH + H+ (R04966, EC 1.3.1.9). Catalysed by enoyl-[acyl-carrier protein] reductase I: fabI; enoyl-[acyl-carrier protein] reductase / trans-2-enoyl-CoA reductase (NAD+): N296_3055. Alternatively: Tetradecanoyl-[acp] + NADP+ <=> trans-Tetradec-2-enoyl-[acp] + NADPH + H+ (R04967, EC 1.3.1.10). Catalysed by enoyl-[acyl-carrier protein] reductase I: fabI.
25. Tetradecanoyl-[acp] + Malonyl-[acyl-carrier protein] <=> 3-Oxohexadecanoyl-[acp]. Tetradecanoyl-[acp] + Malonyl-[acyl-carrier protein] <=> 3-Oxohexadecanoyl-[acp] + CO2 + Acyl-carrier protein (R04968, EC 2.3.1.179, 2.3.1.41). Catalysed by 3-oxoacyl-[acyl-carrier-protein] synthase I: N296_104, N296_1654; 3-oxoacyl-[acyl-carrier-protein] synthase II: fabF.
26. 3-Oxohexadecanoyl-[acp] <=> (3R)-3-Hydroxypalmitoyl-[acyl-carrier protein]. (3R)-3-Hydroxypalmitoyl-[acyl-carrier protein] + NADP+ <=> 3-Oxohexadecanoyl-[acp] + NADPH + H+ (R04543, EC 1.1.1.100). Catalysed by 3-oxoacyl-[acyl-carrier protein] reductase: N296_1511, N296_187, fabG, N296_4219, N296_4534, N296_4952, N296_5711.
27. (3R)-3-Hydroxypalmitoyl-[acyl-carrier protein] <=> trans-Hexadec-2-enoyl-[acp]. (3R)-3-Hydroxypalmitoyl-[acyl-carrier protein] <=> trans-Hexadec-2-enoyl-[acp] + H2O (R04544, EC 4.2.1.59). Catalysed by 3-hydroxyacyl-[acyl-carrier protein] dehydratase / trans-2-decenoyl-[acyl-carrier protein] isomerase: fabA; 3-hydroxyacyl-[acyl-carrier-protein] dehydratase: fabZ.
28. trans-Hexadec-2-enoyl-[acp] <=> Hexadecanoyl-[acp]. Hexadecanoyl-[acp] + NAD+ <=> trans-Hexadec-2-enoyl-[acp] + NADH + H+ (R04969, EC 1.3.1.9). Catalysed by enoyl-[acyl-carrier protein] reductase I: fabI; enoyl-[acyl-carrier protein] reductase / trans-2-enoyl-CoA reductase (NAD+): N296_3055. Alternatively: Hexadecanoyl-[acp] + NADP+ <=> trans-Hexadec-2-enoyl-[acp] + NADPH + H+ (R04970, EC 1.3.1.10). Catalysed by enoyl-[acyl-carrier protein] reductase I: fabI.

beta-Oxidation (module M00087, complete in this genome):
1. Palmitoyl-CoA <=> trans-Hexadec-2-enoyl-CoA. Palmitoyl-CoA + FAD <=> trans-Hexadec-2-enoyl-CoA + FADH2 (R01279, EC 1.3.8.7, 1.3.8.8, 1.3.99.-). Catalysed by acyl-CoA dehydrogenase: N296_1577, N296_2623, N296_5151, N296_5167, N296_907; long-chain-acyl-CoA dehydrogenase: N296_1225, N296_4580; acyl-CoA dehydrogenase: N296_2915.
2. trans-Hexadec-2-enoyl-CoA <=> (S)-3-Hydroxyhexadecanoyl-CoA. (S)-3-Hydroxyhexadecanoyl-CoA <=> trans-Hexadec-2-enoyl-CoA + H2O (R04738, EC 4.2.1.17). Catalysed by enoyl-CoA hydratase: N296_1674, N296_3715; 3-hydroxyacyl-CoA dehydrogenase / enoyl-CoA hydratase / 3-hydroxybutyryl-CoA epimerase: N296_1785; 3-hydroxyacyl-CoA dehydrogenase / enoyl-CoA hydratase / 3-hydroxybutyryl-CoA epimerase / enoyl-CoA isomerase: fadB (N296_3120).
3. (S)-3-Hydroxyhexadecanoyl-CoA <=> 3-Oxopalmitoyl-CoA. (S)-3-Hydroxyhexadecanoyl-CoA + NAD+ <=> 3-Oxopalmitoyl-CoA + NADH + H+ (R04737, EC 1.1.1.35). Catalysed by 3-hydroxyacyl-CoA dehydrogenase / enoyl-CoA hydratase / 3-hydroxybutyryl-CoA epimerase: N296_1785; 3-hydroxyacyl-CoA dehydrogenase / enoyl-CoA hydratase / 3-hydroxybutyryl-CoA epimerase / enoyl-CoA isomerase: fadB.
4. 3-Oxopalmitoyl-CoA <=> Tetradecanoyl-CoA + Acetyl-CoA. Tetradecanoyl-CoA + Acetyl-CoA <=> CoA + 3-Oxopalmitoyl-CoA (R03991, EC 2.3.1.16). Catalysed by acetyl-CoA acyltransferase: N296_3044, fadA (N296_3119), N296_3577.
5. Tetradecanoyl-CoA <=> trans-Tetradec-2-enoyl-CoA. Tetradecanoyl-CoA + FAD <=> trans-Tetradec-2-enoyl-CoA + FADH2 (R03990, EC 1.3.8.7, 1.3.8.8, 1.3.99.-). Catalysed by acyl-CoA dehydrogenase: N296_1577, N296_2623, N296_5151, N296_5167, N296_907; long-chain-acyl-CoA dehydrogenase: N296_1225, N296_4580; acyl-CoA dehydrogenase: N296_2915.
6. trans-Tetradec-2-enoyl-CoA <=> (S)-3-Hydroxytetradecanoyl-CoA. (S)-3-Hydroxytetradecanoyl-CoA <=> trans-Tetradec-2-enoyl-CoA + H2O (R04740, EC 4.2.1.17). Catalysed by enoyl-CoA hydratase: N296_1674, N296_3715; 3-hydroxyacyl-CoA dehydrogenase / enoyl-CoA hydratase / 3-hydroxybutyryl-CoA epimerase: N296_1785; 3-hydroxyacyl-CoA dehydrogenase / enoyl-CoA hydratase / 3-hydroxybutyryl-CoA epimerase / enoyl-CoA isomerase: fadB.
7. (S)-3-Hydroxytetradecanoyl-CoA <=> 3-Oxotetradecanoyl-CoA. (S)-3-Hydroxytetradecanoyl-CoA + NAD+ <=> 3-Oxotetradecanoyl-CoA + NADH (R04739, EC 1.1.1.35). Catalysed by 3-hydroxyacyl-CoA dehydrogenase / enoyl-CoA hydratase / 3-hydroxybutyryl-CoA epimerase: N296_1785; 3-hydroxyacyl-CoA dehydrogenase / enoyl-CoA hydratase / 3-hydroxybutyryl-CoA epimerase / enoyl-CoA isomerase: fadB.
8. 3-Oxotetradecanoyl-CoA <=> Lauroyl-CoA + Acetyl-CoA. Lauroyl-CoA + Acetyl-CoA <=> CoA + 3-Oxotetradecanoyl-CoA (R03858, EC 2.3.1.16). Catalysed by acetyl-CoA acyltransferase: N296_3044, fadA, N296_3577.
9. Lauroyl-CoA <=> 2-trans-Dodecenoyl-CoA. Lauroyl-CoA + FAD <=> 2-trans-Dodecenoyl-CoA + FADH2 (R03857, EC 1.3.8.7, 1.3.8.8, 1.3.99.-). Catalysed by acyl-CoA dehydrogenase: N296_1577, N296_2623, N296_5151, N296_5167, N296_907; long-chain-acyl-CoA dehydrogenase: N296_1225, N296_4580; acyl-CoA dehydrogenase: N296_2915.
10. 2-trans-Dodecenoyl-CoA <=> (S)-3-Hydroxydodecanoyl-CoA. (S)-3-Hydroxydodecanoyl-CoA <=> 2-trans-Dodecenoyl-CoA + H2O (R04170, EC 4.2.1.17). Catalysed by enoyl-CoA hydratase: N296_1674, N296_3715; 3-hydroxyacyl-CoA dehydrogenase / enoyl-CoA hydratase / 3-hydroxybutyryl-CoA epimerase: N296_1785; 3-hydroxyacyl-CoA dehydrogenase / enoyl-CoA hydratase / 3-hydroxybutyryl-CoA epimerase / enoyl-CoA isomerase: fadB.
11. (S)-3-Hydroxydodecanoyl-CoA <=> 3-Oxododecanoyl-CoA. (S)-3-Hydroxydodecanoyl-CoA + NAD+ <=> 3-Oxododecanoyl-CoA + NADH + H+ (R04741, EC 1.1.1.35). Catalysed by 3-hydroxyacyl-CoA dehydrogenase / enoyl-CoA hydratase / 3-hydroxybutyryl-CoA epimerase: N296_1785; 3-hydroxyacyl-CoA dehydrogenase / enoyl-CoA hydratase / 3-hydroxybutyryl-CoA epimerase / enoyl-CoA isomerase: fadB.
12. 3-Oxododecanoyl-CoA <=> Decanoyl-CoA + Acetyl-CoA. Decanoyl-CoA + Acetyl-CoA <=> CoA + 3-Oxododecanoyl-CoA (R04742, EC 2.3.1.16). Catalysed by acetyl-CoA acyltransferase: N296_3044, fadA, N296_3577.
13. Decanoyl-CoA <=> trans-Dec-2-enoyl-CoA. Decanoyl-CoA + FAD <=> trans-Dec-2-enoyl-CoA + FADH2 (R04754, EC 1.3.8.7, 1.3.8.8, 1.3.99.-). Catalysed by acyl-CoA dehydrogenase: N296_1577, N296_2623, N296_5151, N296_5167, N296_907; long-chain-acyl-CoA dehydrogenase: N296_1225, N296_4580; acyl-CoA dehydrogenase: N296_2915.
14. trans-Dec-2-enoyl-CoA <=> (S)-Hydroxydecanoyl-CoA. (S)-Hydroxydecanoyl-CoA <=> trans-Dec-2-enoyl-CoA + H2O (R04744, EC 4.2.1.17). Catalysed by enoyl-CoA hydratase: N296_1674, N296_3715; 3-hydroxyacyl-CoA dehydrogenase / enoyl-CoA hydratase / 3-hydroxybutyryl-CoA epimerase: N296_1785; 3-hydroxyacyl-CoA dehydrogenase / enoyl-CoA hydratase / 3-hydroxybutyryl-CoA epimerase / enoyl-CoA isomerase: fadB.
15. (S)-Hydroxydecanoyl-CoA <=> 3-Oxodecanoyl-CoA. Reaction R04743. No gene is listed for this step.
16. 3-Oxodecanoyl-CoA <=> Octanoyl-CoA + Acetyl-CoA. Octanoyl-CoA + Acetyl-CoA <=> CoA + 3-Oxodecanoyl-CoA (R03778, EC 2.3.1.16). Catalysed by acetyl-CoA acyltransferase: N296_3044, fadA, N296_3577.
17. Octanoyl-CoA <=> trans-Oct-2-enoyl-CoA. Octanoyl-CoA + FAD <=> trans-Oct-2-enoyl-CoA + FADH2 (R03777, EC 1.3.8.7, 1.3.8.8, 1.3.99.-). Catalysed by acyl-CoA dehydrogenase: N296_1577, N296_2623, N296_5151, N296_5167, N296_907; long-chain-acyl-CoA dehydrogenase: N296_1225, N296_4580; acyl-CoA dehydrogenase: N296_2915.
18. trans-Oct-2-enoyl-CoA <=> (S)-3-Hydroxyoctanoyl-CoA. (S)-3-Hydroxyoctanoyl-CoA <=> trans-Oct-2-enoyl-CoA + H2O (R04746, EC 4.2.1.17). Catalysed by enoyl-CoA hydratase: N296_1674, N296_3715; 3-hydroxyacyl-CoA dehydrogenase / enoyl-CoA hydratase / 3-hydroxybutyryl-CoA epimerase: N296_1785; 3-hydroxyacyl-CoA dehydrogenase / enoyl-CoA hydratase / 3-hydroxybutyryl-CoA epimerase / enoyl-CoA isomerase: fadB.
19. (S)-3-Hydroxyoctanoyl-CoA <=> 3-Oxooctanoyl-CoA. (S)-3-Hydroxyoctanoyl-CoA + NAD+ <=> 3-Oxooctanoyl-CoA + NADH + H+ (R04745, EC 1.1.1.35). Catalysed by 3-hydroxyacyl-CoA dehydrogenase / enoyl-CoA hydratase / 3-hydroxybutyryl-CoA epimerase: N296_1785; 3-hydroxyacyl-CoA dehydrogenase / enoyl-CoA hydratase / 3-hydroxybutyryl-CoA epimerase / enoyl-CoA isomerase: fadB.
20. 3-Oxooctanoyl-CoA <=> Hexanoyl-CoA + Acetyl-CoA. Hexanoyl-CoA + Acetyl-CoA <=> CoA + 3-Oxooctanoyl-CoA (R04747, EC 2.3.1.16). Catalysed by acetyl-CoA acyltransferase: N296_3044, fadA, N296_3577.
21. Hexanoyl-CoA <=> trans-Hex-2-enoyl-CoA. Hexanoyl-CoA + FAD <=> trans-Hex-2-enoyl-CoA + FADH2 (R04751, EC 1.3.8.1, 1.3.8.7, 1.3.8.8, 1.3.99.-). Catalysed by butyryl-CoA dehydrogenase: N296_2625; acyl-CoA dehydrogenase: N296_1577, N296_2623, N296_5151, N296_5167, N296_907; long-chain-acyl-CoA dehydrogenase: N296_1225, N296_4580; acyl-CoA dehydrogenase: N296_2915.
22. trans-Hex-2-enoyl-CoA <=> (S)-Hydroxyhexanoyl-CoA. (S)-Hydroxyhexanoyl-CoA <=> trans-Hex-2-enoyl-CoA + H2O (R04749, EC 4.2.1.17). Catalysed by enoyl-CoA hydratase: N296_1674, N296_3715; 3-hydroxyacyl-CoA dehydrogenase / enoyl-CoA hydratase / 3-hydroxybutyryl-CoA epimerase: N296_1785; 3-hydroxyacyl-CoA dehydrogenase / enoyl-CoA hydratase / 3-hydroxybutyryl-CoA epimerase / enoyl-CoA isomerase: fadB.
23. (S)-Hydroxyhexanoyl-CoA <=> 3-Oxohexanoyl-CoA. (S)-Hydroxyhexanoyl-CoA + NAD+ <=> 3-Oxohexanoyl-CoA + NADH + H+ (R04748, EC 1.1.1.35). Catalysed by 3-hydroxyacyl-CoA dehydrogenase / enoyl-CoA hydratase / 3-hydroxybutyryl-CoA epimerase: N296_1785; 3-hydroxyacyl-CoA dehydrogenase / enoyl-CoA hydratase / 3-hydroxybutyryl-CoA epimerase / enoyl-CoA isomerase: fadB.
24. 3-Oxohexanoyl-CoA <=> Butanoyl-CoA + Acetyl-CoA. Acetyl-CoA + Butanoyl-CoA <=> CoA + 3-Oxohexanoyl-CoA (R01177, EC 2.3.1.16, 2.3.1.9). Catalysed by acetyl-CoA C-acetyltransferase: N296_1784, N296_2064, N296_2626, N296_4054, N296_4951; acetyl-CoA acyltransferase: N296_3044, fadA, N296_3577.
25. Butanoyl-CoA <=> Crotonoyl-CoA. Butanoyl-CoA + FAD <=> FADH2 + Crotonoyl-CoA (R01175, EC 1.3.8.1, 1.3.8.7, 1.3.99.-). Catalysed by butyryl-CoA dehydrogenase: N296_2625; acyl-CoA dehydrogenase: N296_1577, N296_2623, N296_5151, N296_5167, N296_907; acyl-CoA dehydrogenase: N296_2915.
26. Crotonoyl-CoA <=> (S)-3-Hydroxybutanoyl-CoA. (S)-3-Hydroxybutanoyl-CoA <=> Crotonoyl-CoA + H2O (R03026, EC 4.2.1.17). Catalysed by enoyl-CoA hydratase: N296_1674, N296_3715; 3-hydroxyacyl-CoA dehydrogenase / enoyl-CoA hydratase / 3-hydroxybutyryl-CoA epimerase: N296_1785; 3-hydroxyacyl-CoA dehydrogenase / enoyl-CoA hydratase / 3-hydroxybutyryl-CoA epimerase / enoyl-CoA isomerase: fadB.
27. (S)-3-Hydroxybutanoyl-CoA <=> Acetoacetyl-CoA. (S)-3-Hydroxybutanoyl-CoA + NAD+ <=> Acetoacetyl-CoA + NADH + H+ (R01975, EC 1.1.1.35). Catalysed by 3-hydroxyacyl-CoA dehydrogenase / enoyl-CoA hydratase / 3-hydroxybutyryl-CoA epimerase: N296_1785; 3-hydroxyacyl-CoA dehydrogenase / enoyl-CoA hydratase / 3-hydroxybutyryl-CoA epimerase / enoyl-CoA isomerase: fadB.
28. Acetoacetyl-CoA <=> Acetyl-CoA. 2 Acetyl-CoA <=> CoA + Acetoacetyl-CoA (R00238, EC 2.3.1.16, 2.3.1.9). Catalysed by acetyl-CoA C-acetyltransferase: N296_1784, N296_2064, N296_2626, N296_4054, N296_4951; acetyl-CoA acyltransferase: N296_3044, fadA, N296_3577.

Citrate cycle (TCA cycle, Krebs cycle) (module M00009, complete in this genome):
1. Acetyl-CoA + Oxaloacetate <=> Citrate. Citrate + CoA <=> Acetyl-CoA + H2O + Oxaloacetate (R00351, EC 2.3.3.1, 2.3.3.5). Catalysed by citrate synthase: gltA (N296_1625); 2-methylcitrate synthase: N296_822.
2. Citrate <=> Isocitrate. Citrate <=> cis-Aconitate + H2O (R01325, EC 4.2.1.3). Catalysed by aconitate hydratase 2 / 2-methylisocitrate dehydratase: acnB (N296_1835); aconitate hydratase A / 2-methylisocitrate dehydratase: acnA (N296_1606). Then: Isocitrate <=> cis-Aconitate + H2O (R01900, EC 4.2.1.3). Catalysed by aconitate hydratase 2 / 2-methylisocitrate dehydratase: acnB; aconitate hydratase A / 2-methylisocitrate dehydratase: acnA. Alternatively: Citrate <=> Isocitrate (R01324, EC 4.2.1.3). Catalysed by aconitate hydratase 2 / 2-methylisocitrate dehydratase: acnB; aconitate hydratase A / 2-methylisocitrate dehydratase: acnA.
3. Isocitrate <=> 2-Oxoglutarate. Isocitrate + NADP+ <=> Oxalosuccinate + NADPH + H+ (R01899, EC 1.1.1.42). Catalysed by isocitrate dehydrogenase: icd (N296_2703), N296_2704. Then: Oxalosuccinate <=> 2-Oxoglutarate + CO2 (R00268, EC 1.1.1.42). Catalysed by isocitrate dehydrogenase: icd, N296_2704. Alternatively: Isocitrate + NADP+ <=> 2-Oxoglutarate + CO2 + NADPH + H+ (R00267, EC 1.1.1.42). Catalysed by isocitrate dehydrogenase: icd, N296_2704.
4. 2-Oxoglutarate + Enzyme N6-(lipoyl)lysine => [Dihydrolipoyllysine-residue succinyltransferase] S-succinyldihydrolipoyllysine. 2-Oxoglutarate + Thiamin diphosphate <=> 3-Carboxy-1-hydroxypropyl-ThPP + CO2 (R00621, EC 1.2.4.2). Catalysed by 2-oxoglutarate dehydrogenase E1 component: sucA (N296_1630). Then: 3-Carboxy-1-hydroxypropyl-ThPP + Enzyme N6-(lipoyl)lysine <=> [Dihydrolipoyllysine-residue succinyltransferase] S-succinyldihydrolipoyllysine + Thiamin diphosphate (R03316, EC 1.2.4.2). Catalysed by 2-oxoglutarate dehydrogenase E1 component: sucA. Alternatively: 2-Oxoglutarate + Enzyme N6-(lipoyl)lysine <=> [Dihydrolipoyllysine-residue succinyltransferase] S-succinyldihydrolipoyllysine + CO2 (R01700, EC 1.2.4.2). Catalysed by 2-oxoglutarate dehydrogenase E1 component: sucA.
5. [Dihydrolipoyllysine-residue succinyltransferase] S-succinyldihydrolipoyllysine => Succinyl-CoA + Enzyme N6-(dihydrolipoyl)lysine. Succinyl-CoA + Enzyme N6-(dihydrolipoyl)lysine <=> CoA + [Dihydrolipoyllysine-residue succinyltransferase] S-succinyldihydrolipoyllysine (R02570, EC 2.3.1.61). Catalysed by 2-oxoglutarate dehydrogenase E2 component (dihydrolipoamide succinyltransferase): sucB (N296_1631).
6. Enzyme N6-(dihydrolipoyl)lysine <=> Enzyme N6-(lipoyl)lysine. Enzyme N6-(dihydrolipoyl)lysine + NAD+ <=> Enzyme N6-(lipoyl)lysine + NADH + H+ (R07618, EC 1.8.1.4). Catalysed by dihydrolipoyl dehydrogenase: lpdA (N296_1632), lpdA (N296_2323), lpdA (N296_4998).
7. Succinyl-CoA <=> Succinate. ATP + Succinate + CoA <=> ADP + Orthophosphate + Succinyl-CoA (R00405, EC 6.2.1.5). Catalysed by succinyl-CoA synthetase alpha subunit: sucD (N296_1634); succinyl-CoA synthetase beta subunit: sucC (N296_1633). Alternatively: Succinyl-CoA + Acetate <=> Acetyl-CoA + Succinate (R10343, EC 2.8.3.18). Catalysed by succinyl-CoA:acetate CoA-transferase: N296_5633.
8. Succinate <=> Fumarate. Quinone + Succinate <=> Hydroquinone + Fumarate (R02164, EC 1.3.5.1). Catalysed by succinate dehydrogenase flavoprotein subunit: sdhA (N296_1628); succinate dehydrogenase iron-sulfur subunit: N296_1629; succinate dehydrogenase cytochrome b subunit: sdhC (N296_1626); succinate dehydrogenase membrane anchor subunit: sdhD (N296_1627).
9. Fumarate <=> (S)-Malate. (S)-Malate <=> Fumarate + H2O (R01082, EC 4.2.1.2). Catalysed by fumarate hydratase, class I: N296_4475; fumarate hydratase, class II: N296_4616, fumC (N296_881).
10. (S)-Malate <=> Oxaloacetate. (S)-Malate + Quinone <=> Oxaloacetate + Hydroquinone (R00361, EC 1.1.5.4). Catalysed by malate dehydrogenase (quinone): mqo (N296_3575), mqo (N296_4795).

Tetrahydrofolate biosynthesis, GTP => THF (module M00126, complete in this genome):
1. GTP <=> Formamidopyrimidine nucleoside triphosphate. GTP + H2O <=> Formamidopyrimidine nucleoside triphosphate (R00428, EC 3.5.4.16). Catalysed by GTP cyclohydrolase IA: folE (N296_1720), folE (N296_3560); GTP cyclohydrolase IB: N296_5726.
2. Formamidopyrimidine nucleoside triphosphate <=> 2,5-Diaminopyrimidine nucleoside triphosphate. Formamidopyrimidine nucleoside triphosphate + H2O <=> 2,5-Diaminopyrimidine nucleoside triphosphate + Formate (R05046, EC 3.5.4.16). Catalysed by GTP cyclohydrolase IA: folE; GTP cyclohydrolase IB: N296_5726.
3. 2,5-Diaminopyrimidine nucleoside triphosphate <=> 2,5-Diamino-6-(5'-triphosphoryl-3',4'-trihydroxy-2'-oxopentyl)-amino-4-oxopyrimidine (R05048, EC 3.5.4.16). Catalysed by GTP cyclohydrolase IA: folE; GTP cyclohydrolase IB: N296_5726.
4. 2,5-Diamino-6-(5'-triphosphoryl-3',4'-trihydroxy-2'-oxopentyl)-amino-4-oxopyrimidine <=> 7,8-Dihydroneopterin 3'-triphosphate. 7,8-Dihydroneopterin 3'-triphosphate + H2O <=> 2,5-Diamino-6-(5'-triphosphoryl-3',4'-trihydroxy-2'-oxopentyl)-amino-4-oxopyrimidine (R04639, EC 3.5.4.16). Catalysed by GTP cyclohydrolase IA: folE; GTP cyclohydrolase IB: N296_5726.
5. 7,8-Dihydroneopterin 3'-triphosphate <=> Dihydroneopterin phosphate. Reaction R04638. No gene is listed for this step.
6. Dihydroneopterin phosphate <=> 7,8-Dihydroneopterin. Reaction R04621. No gene is listed for this step.
- Alternative to steps 5-6: 7,8-Dihydroneopterin 3'-triphosphate <=> 7,8-Dihydroneopterin. 7,8-Dihydroneopterin 3'-triphosphate + 3 H2O <=> 7,8-Dihydroneopterin + 3 Orthophosphate (R04620, EC 3.1.3.1). Catalysed by alkaline phosphatase: phoA (N296_3412); alkaline phosphatase D: N296_4039.
7. 7,8-Dihydroneopterin <=> 6-(Hydroxymethyl)-7,8-dihydropterin. 7,8-Dihydroneopterin <=> Glycolaldehyde + 6-(Hydroxymethyl)-7,8-dihydropterin (R03504, EC 4.1.2.25). Catalysed by 7,8-dihydroneopterin aldolase/epimerase/oxygenase: folB (N296_597).
8. 6-(Hydroxymethyl)-7,8-dihydropterin <=> 6-Hydroxymethyl-7,8-dihydropterin diphosphate. ATP + 6-(Hydroxymethyl)-7,8-dihydropterin <=> AMP + 6-Hydroxymethyl-7,8-dihydropterin diphosphate (R03503, EC 2.7.6.3). Catalysed by 2-amino-4-hydroxy-6-hydroxymethyldihydropteridine diphosphokinase: folK (N296_4892), folK (N296_599).
9. From the product of step 7: 6-(Hydroxymethyl)-7,8-dihydropterin <=> Dihydropteroate. 6-(Hydroxymethyl)-7,8-dihydropterin + 4-Aminobenzoate <=> Dihydropteroate + H2O (R03066, EC 2.5.1.15). Catalysed by dihydropteroate synthase: folP (N296_4915).
10. From the product of step 8: 6-Hydroxymethyl-7,8-dihydropterin diphosphate <=> Dihydropteroate. 6-Hydroxymethyl-7,8-dihydropterin diphosphate + 4-Aminobenzoate <=> Diphosphate + Dihydropteroate (R03067, EC 2.5.1.15). Catalysed by dihydropteroate synthase: folP.
11. Dihydropteroate <=> Dihydrofolate. ATP + Dihydropteroate + L-Glutamate <=> ADP + Orthophosphate + Dihydrofolate (R02237, EC 6.3.2.12, 6.3.2.17). Catalysed by dihydrofolate synthase / folylpolyglutamate synthase: folC (N296_3220).
12. Dihydrofolate <=> Tetrahydrofolate. Tetrahydrofolate + NAD+ <=> Dihydrofolate + NADH + H+ (R00936, EC 1.5.1.3). Catalysed by dihydrofolate reductase: N296_359; dihydromonapterin reductase / dihydrofolate reductase: N296_3559. Alternatively: Tetrahydrofolate + NADP+ <=> Dihydrofolate + NADPH + H+ (R00939, EC 1.5.1.3). Catalysed by dihydrofolate reductase: N296_359; dihydromonapterin reductase / dihydrofolate reductase: N296_3559.

De novo purine biosynthesis, PRPP + glutamine => IMP (module M00048, complete in this genome):
1. 5-Phospho-alpha-D-ribose 1-diphosphate + L-Glutamine <=> 5-Phosphoribosylamine. 5-Phosphoribosylamine + Diphosphate + L-Glutamate <=> L-Glutamine + 5-Phospho-alpha-D-ribose 1-diphosphate + H2O (R01072, EC 2.4.2.14). Catalysed by amidophosphoribosyltransferase: purF (N296_3217).
2. 5-Phosphoribosylamine <=> 5'-Phosphoribosylglycinamide. ATP + 5-Phosphoribosylamine + Glycine <=> ADP + Orthophosphate + 5'-Phosphoribosylglycinamide (R04144, EC 6.3.4.13). Catalysed by phosphoribosylamine---glycine ligase: purD (N296_5025).
3. 5'-Phosphoribosylglycinamide <=> 5'-Phosphoribosyl-N-formylglycinamide. 10-Formyltetrahydrofolate + 5'-Phosphoribosylglycinamide <=> Tetrahydrofolate + 5'-Phosphoribosyl-N-formylglycinamide (R04325, EC 2.1.2.2). Catalysed by phosphoribosylglycinamide formyltransferase 1: purN (N296_977). Alternatively: Formate + ATP + 5'-Phosphoribosylglycinamide <=> ADP + Orthophosphate + 5'-Phosphoribosyl-N-formylglycinamide (R06974, EC 6.3.1.21). Catalysed by phosphoribosylglycinamide formyltransferase 2: purT (N296_3875).
4. 5'-Phosphoribosyl-N-formylglycinamide <=> 2-(Formamido)-N1-(5'-phosphoribosyl)acetamidine. ATP + 5'-Phosphoribosyl-N-formylglycinamide + L-Glutamine + H2O <=> ADP + Orthophosphate + 2-(Formamido)-N1-(5'-phosphoribosyl)acetamidine + L-Glutamate (R04463, EC 6.3.5.3). Catalysed by phosphoribosylformylglycinamidine synthase: purL (N296_3887).
5. 2-(Formamido)-N1-(5'-phosphoribosyl)acetamidine <=> Aminoimidazole ribotide. ATP + 2-(Formamido)-N1-(5'-phosphoribosyl)acetamidine <=> ADP + Orthophosphate + Aminoimidazole ribotide (R04208, EC 6.3.3.1). Catalysed by phosphoribosylformylglycinamidine cyclo-ligase: purM (N296_978).
